iPiccel954 (pnnl/p_celeri_GEM): Glycerophospholipid metabolism
Organism: an organism or community that the file does not name
34 reactions and 22 genes.

1. CDP-diacylglycerol synthetase (18:1(11Z)/16:0) (CDPDAGS18111Z160)
   CTP + 1-(11Z)-octadecenoyl,2-hexadecanoyl-sn-glycerol 3-phosphate => CDP-1-(9Z)-octadecenoyl,2-hexadecanoyl-sn-glycerol + Diphosphate  (cytosol)
   Genes: GENE4068262 or NF
   MetaNetX MNXR96548

2. phosphatidylglycerolphosphate synthase (18:1(11Z)/16:0) (PGPS18111Z160)
   CDP-1-(9Z)-octadecenoyl,2-hexadecanoyl-sn-glycerol + Glycerol 3-phosphate => CMP + Phosphatidylglycerophosphate (1-(11Z)-octadecenoyl,2-hexadecanoyl, 18:1(11Z)/16:0)  (cytosol)
   Genes: GENE4064771 or NF or GENE4064771
   MetaNetX MNXR102586

3. phosphatidylglycerol phosphate phosphatase (18:1(11Z)/16:0) (PGPP18111Z160)
   H2O + Phosphatidylglycerophosphate (1-(11Z)-octadecenoyl,2-hexadecanoyl, 18:1(11Z)/16:0) => Phosphatidylglycerol (1-(11Z)-octadecenoyl,2-hexadecanoyl, 18:1(11Z)/16:0) + Phosphate  (cytosol)
   MetaNetX MNXR102568

4. CDP-diacylglycerol synthetase (18:1(11Z)/16:0), chloroplast (CDPDAGS18111Z160h)
   CTP + 1-(11Z)-octadecenoyl,2-hexadecanoyl-sn-glycerol 3-phosphate => CDP-1-(9Z)-octadecenoyl,2-hexadecanoyl-sn-glycerol + Diphosphate  (chloroplast)
   Genes: GENE4068262 or NF
   MetaNetX MNXR96548

5. phosphatidylglycerolphosphate synthase (18:1(11Z)/16:0), chloroplast (PGPS18111Z160h)
   CDP-1-(9Z)-octadecenoyl,2-hexadecanoyl-sn-glycerol + Glycerol 3-phosphate => CMP + Phosphatidylglycerophosphate (1-(11Z)-octadecenoyl,2-hexadecanoyl, 18:1(11Z)/16:0)  (chloroplast)
   Genes: GENE4064771 or NF or GENE4064771
   MetaNetX MNXR102586

6. phosphatidylglycerol phosphate phosphatase (18:1(11Z)/16:0), chloroplast (PGPP18111Z160h)
   H2O + Phosphatidylglycerophosphate (1-(11Z)-octadecenoyl,2-hexadecanoyl, 18:1(11Z)/16:0) => Phosphatidylglycerol (1-(11Z)-octadecenoyl,2-hexadecanoyl, 18:1(11Z)/16:0) + Phosphate  (chloroplast)
   MetaNetX MNXR102568

7. phosphatidylglycerol palmitate-delta3t-desaturase (18:1(11Z)/16:1(3E)) (PGD3TDS18111Z1613E)
   2 Reduced ferredoxin + 2 H+ + O2 + Phosphatidylglycerol (1-(11Z)-octadecenoyl,2-hexadecanoyl, 18:1(11Z)/16:0) => 2 Oxidized ferredoxin + 2 H2O + Phosphatidylglycerol (1-(11Z)-octadecenoyl,2-(3E)-hexadecenoyl, 18:1(11Z)/16:1(3E))  (chloroplast)
   Genes: GENE4065024 or GENE4065024 or GENE4063560 or GENE4064198 or GENE4062634 or GENE4062634
   MetaNetX MNXR102529

8. CDP-diacylglycerol synthetase (18:1(9Z)/16:0) (CDPDAGS1819Z160)
   CTP + 1-(9Z)-octadecenoyl,2-hexadecanoyl-sn-glycerol 3-phosphate => CDP-1-(11Z)-octadecenoyl,2-hexadecanoyl-sn-glycerol + Diphosphate  (cytosol)
   Genes: GENE4068262 or NF
   MetaNetX MNXR96549

9. phosphatidylglycerolphosphate synthase (18:1(9Z)/16:0) (PGPS1819Z160)
   CDP-1-(11Z)-octadecenoyl,2-hexadecanoyl-sn-glycerol + Glycerol 3-phosphate => CMP + Phosphatidylglycerophosphate (1-(9Z)-octadecenoyl,2-hexadecanoyl, 18:1(9Z)/16:0)  (cytosol)
   Genes: GENE4064771 or NF or GENE4064771
   MetaNetX MNXR102587

10. phosphatidylglycerol phosphate phosphatase (18:1(9Z)/16:0) (PGPP1819Z160)
   H2O + Phosphatidylglycerophosphate (1-(9Z)-octadecenoyl,2-hexadecanoyl, 18:1(9Z)/16:0) => Phosphatidylglycerol (1-(9Z)-octadecenoyl,2-hexadecanoyl, 18:1(9Z)/16:0) + Phosphate  (cytosol)
   MetaNetX MNXR102569

11. CDP-diacylglycerol synthetase (18:1(9Z)/16:0), chloroplast (CDPDAGS1819Z160h)
   CTP + 1-(9Z)-octadecenoyl,2-hexadecanoyl-sn-glycerol 3-phosphate => CDP-1-(11Z)-octadecenoyl,2-hexadecanoyl-sn-glycerol + Diphosphate  (chloroplast)
   Genes: GENE4068262 or NF
   MetaNetX MNXR96549

12. phosphatidylglycerolphosphate synthase (18:1(9Z)/16:0), chloroplast (PGPS1819Z160h)
   CDP-1-(11Z)-octadecenoyl,2-hexadecanoyl-sn-glycerol + Glycerol 3-phosphate => CMP + Phosphatidylglycerophosphate (1-(9Z)-octadecenoyl,2-hexadecanoyl, 18:1(9Z)/16:0)  (chloroplast)
   Genes: GENE4064771 or NF or GENE4064771
   MetaNetX MNXR102587

13. phosphatidylglycerol phosphate phosphatase (18:1(9Z)/16:0), chloroplast (PGPP1819Z160h)
   H2O + Phosphatidylglycerophosphate (1-(9Z)-octadecenoyl,2-hexadecanoyl, 18:1(9Z)/16:0) => Phosphatidylglycerol (1-(9Z)-octadecenoyl,2-hexadecanoyl, 18:1(9Z)/16:0) + Phosphate  (chloroplast)
   MetaNetX MNXR102569

14. phosphatidylglycerol palmitate-delta3t-desaturase (18:1(9Z)/16:1(3E)) (PGD3TDS1819Z1613E)
   2 Reduced ferredoxin + 2 H+ + O2 + Phosphatidylglycerol (1-(9Z)-octadecenoyl,2-hexadecanoyl, 18:1(9Z)/16:0) => 2 Oxidized ferredoxin + 2 H2O + Phosphatidylglycerol (1-(9Z)-octadecenoyl,2-(3E)-hexadecenoyl, 18:1(9Z)/16:1(3E))  (chloroplast)
   Genes: GENE4065024 or GENE4065024 or GENE4063560 or GENE4064198 or GENE4062634 or GENE4062634
   MetaNetX MNXR102530

15. omega-6 desaturase (18:2(9Z,12Z)/16:0) (PG) (PGW6DS1829Z12Z160)
   2 Reduced ferredoxin + 2 H+ + O2 + Phosphatidylglycerol (1-(9Z)-octadecenoyl,2-hexadecanoyl, 18:1(9Z)/16:0) => 2 Oxidized ferredoxin + 2 H2O + Phosphatidylglycerol (1-(9Z,12Z)-octadecadienoyl,2-hexadecanoyl, 18:2(9Z,12Z)/16:0)  (chloroplast)
   Genes: (GENE4066813 or GENE4067276 or GENE4062097) and (GENE4065024 or GENE4065024 or GENE4063560 or GENE4064198 or GENE4062634 or GENE4062634)
   MetaNetX MNXR102609

16. phosphatidylglycerol palmitate-delta3t-desaturase (18:2(9Z,12Z)/16:1(3E)) (PGD3TDS1829Z12Z1613E)
   2 Reduced ferredoxin + 2 H+ + O2 + Phosphatidylglycerol (1-(9Z,12Z)-octadecadienoyl,2-hexadecanoyl, 18:2(9Z,12Z)/16:0) => 2 Oxidized ferredoxin + 2 H2O + Phosphatidylglycerol (1-(9Z,12Z)-octadecadienoyl,2-(3E)-hexadecenoyl, 18:2(9Z,12Z)/16:1(3E))  (chloroplast)
   Genes: GENE4065024 or GENE4065024 or GENE4063560 or GENE4064198 or GENE4062634 or GENE4062634
   MetaNetX MNXR102531

17. omega-3 desaturase (18:3(9Z,12Z,15Z)/16:0) (PG) (PGW3DS1839Z12Z15Z160)
   2 Reduced ferredoxin + 2 H+ + O2 + Phosphatidylglycerol (1-(9Z,12Z)-octadecadienoyl,2-hexadecanoyl, 18:2(9Z,12Z)/16:0) => 2 Oxidized ferredoxin + 2 H2O + Phosphatidylglycerol (1-(9Z,12Z,15Z)-octadecatrienoyl,2-hexadecanoyl, 18:3(9Z,12Z,15Z)/16:0)  (chloroplast)
   Genes: (GENE4067276 or GENE4062097 or GENE4066813) and (GENE4065024 or GENE4065024 or GENE4063560 or GENE4064198 or GENE4062634 or GENE4062634)
   MetaNetX MNXR102608

18. phosphatidylglycerol palmitate-delta3t-desaturase (18:3(9Z,12Z,15Z)/16:1(3E)) (PGD3TDS1839Z12Z15Z1613E)
   2 Reduced ferredoxin + 2 H+ + O2 + Phosphatidylglycerol (1-(9Z,12Z,15Z)-octadecatrienoyl,2-hexadecanoyl, 18:3(9Z,12Z,15Z)/16:0) => 2 Oxidized ferredoxin + 2 H2O + Phosphatidylglycerol (1-(9Z,12Z,15Z)-octadecatrienoyl,2-(3E)-hexadecenoyl, 18:3(9Z,12Z,15Z)/16:1(3E))  (chloroplast)
   Genes: GENE4065024 or GENE4065024 or GENE4063560 or GENE4064198 or GENE4062634 or GENE4062634
   MetaNetX MNXR102532

19. lysophospholipase_(18:0) (LPLPS1AGPE180)
   1-Acyl-sn-glycero-3-phosphoethanolamine (18:0) + H2O => sn-Glycero-3-phosphoethanolamine + octadecanoate (n-C18:0)  (cytosol)
   Genes: NF or GENE4065718 or GENE4071321
   MetaNetX MNXR143196

20. glycerophosphodiester_phosphodiesterase (GPDDA2), EC 3.1.4.2, 3.1.4.46
   sn-Glycero-3-phosphoethanolamine + H2O => Ethanolamine + Glycerol 3-phosphate  (cytosol)
   Genes: NF or NF or NF or GENE4063403
   Rhea 29319, 29320; KEGG R01470; MetaNetX MNXR100411

21. ethanolamine_kinase (ETHAK), EC 2.7.1.82
   ATP + Ethanolamine => ADP + Ethanolamine phosphate  (cytosol)
   Genes: GENE4066756 or GENE4066756
   Rhea 13069, 13070; KEGG R01468; MetaNetX MNXR97969

22. CTP: phosphatidylethanolamine cytidylyltransferase (PETHCT), EC 2.7.7.14
   CTP + Ethanolamine phosphate => CDPethanolamine + Diphosphate  (cytosol)
   Genes: GENE4065317 or GENE4066538
   Rhea 24592, 24593; KEGG R02038; MetaNetX MNXR102498

23. CDP-ethanolamine: diacylglycerol ethanolamine phosphotransferase (18:0/18:1(9Z)) (ETHAPT1801819Z)
   1,2-Diacyl-sn-glycerol (1-octadecanoyl,2-(9Z)-octadecenoyl, 18:0/18:1(9Z)) + CDPethanolamine => CMP + phosphatidylethanolamine (18:0/18:1(9Z))  (cytosol)
   Genes: GENE4064348
   MetaNetX MNXR97970

24. phospholipase D (18:0/18:1(9Z)) (PLPSD1801819Z)
   H2O + phosphatidylethanolamine (18:0/18:1(9Z)) => Ethanolamine + 1-octadecanoyl,2-(9Z)-octadecenoyl-sn-glycerol 3-phosphate  (cytosol)
   MetaNetX MNXR103025

25. CDP-ethanolamine: diacylglycerol ethanolamine phosphotransferase (18:1(11Z)/18:1(9Z)) (ETHAPT18111Z1819Z)
   1,2-Diacyl-sn-glycerol (1-(11Z)-octadecenoyl,2-(9Z)-octadecenoyl, 18:1(11Z)/18:1(9Z)) + CDPethanolamine => CMP + phosphatidylethanolamine (18:1(11Z)/18:1(9Z))  (cytosol)
   Genes: GENE4064348
   MetaNetX MNXR97971

26. phospholipase D (18:1(11Z)/18:1(9Z)) (PLPSD18111Z1819Z)
   H2O + phosphatidylethanolamine (18:1(11Z)/18:1(9Z)) => Ethanolamine + 1-(11Z)-octadecenoyl,2-(9Z)-octadecenoyl-sn-glycerol 3-phosphate  (cytosol)
   MetaNetX MNXR103029

27. CDP-ethanolamine: diacylglycerol ethanolamine phosphotransferase (18:1(9Z)/18:1(9Z)) (ETHAPT1819Z1819Z)
   1,2-Diacyl-sn-glycerol (1,2-di-(9Z)-octadecenoyl, 18:1(9Z)/18:1(9Z)) + CDPethanolamine => CMP + phosphatidylethanolamine (18:1(9Z)/18:1(9Z))  (cytosol)
   Genes: GENE4064348
   MetaNetX MNXR97972

28. phospholipase D (18:1(9Z)/18:1(9Z)) (PLPSD1819Z1819Z)
   H2O + phosphatidylethanolamine (18:1(9Z)/18:1(9Z)) => Ethanolamine + 1,2-di-(9Z)-octadecenoyl-sn-glycerol 3-phosphate  (cytosol)
   MetaNetX MNXR103033

29. lysophospholipase_(18:1(11Z)) (LPLPS1AGPE18111Z)
   1-Acyl-sn-glycero-3-phosphoethanolamine (18:1(11Z)) + H2O => sn-Glycero-3-phosphoethanolamine + octadecenoate (18:1(11Z))  (cytosol)
   Genes: NF or GENE4065718 or GENE4071321
   MetaNetX MNXR101197

30. lysophospholipase_(18:1(9Z)) (LPLPS1AGPE1819Z)
   1-Acyl-sn-glycero-3-phosphoethanolamine (18:1(9Z)) + H2O => sn-Glycero-3-phosphoethanolamine + octadecenoate (18:1(9Z))  (cytosol)
   Genes: NF or GENE4065718 or GENE4071321
   MetaNetX MNXR101198

31. lysophospholipase_(18:2(9Z,12Z)) (LPLPS1AGPE1829Z12Z)
   1-Acyl-sn-glycero-3-phosphoethanolamine (18:2(9Z,12Z)) + H2O => sn-Glycero-3-phosphoethanolamine + linoleic acid (all cis C18:2) n-6  (cytosol)
   Genes: NF or GENE4065718 or GENE4071321
   MetaNetX MNXR101199

32. serine_decarboxylase (SERDC), EC 4.1.1
   L-Serine => CO2 + Ethanolamine  (cytosol)
   Genes: GENE4067378 or GENE4064137
   Rhea 45824, 45825; MetaNetX MNXR104335

33. glycerol-3-phosphate dehydrogenase [NAD(P)] (G3PD2), EC 1.1.1.94
   Glycerol 3-phosphate + Nicotinamide adenine dinucleotide phosphate => Dihydroxyacetone phosphate + Nicotinamide adenine dinucleotide phosphate - reduced  (chloroplast)
   Genes: GENE4068273 or GENE4068374 or GENE4066966 or GENE4068374 or GENE4066966 or GENE4068273
   Rhea 11096, 11097; KEGG R00844; MetaNetX MNXR99877

34. glycerol-3-phosphate_oxidase (G3PO), EC 1.1.3.21
   Dihydroxyacetone phosphate + Hydrogen peroxide => Glycerol 3-phosphate + O2  (chloroplast)
   Rhea 18369, 18370; KEGG R00846; MetaNetX MNXR99890

Genes: GENE4068262, NF, GENE4066756, GENE4064348, GENE4068273, GENE4068374, GENE4066966, GENE4063403, GENE4065718, GENE4071321, GENE4065317, GENE4066538, GENE4065024, GENE4063560, GENE4064198, GENE4062634, GENE4064771, GENE4067276, GENE4062097, GENE4066813, GENE4067378, GENE4064137